model (cdalldorf/coralme): Transport, Outer Membrane
Organism: Pseudomonas aeruginosa PAO1
45 reactions and 24 genes.
The model file names no subsystems; reactions are grouped by the subsystem or pathway that their identifiers have in BiGG, VMH, KEGG or MetaCyc, so a group may be only a fragment of its pathway.

- 3,4-Dihydroxybenzoate [extracellular space] ⇌ 3,4-Dihydroxybenzoate [periplasm]. Protocatechuate outher membrane transport, encoded by PA0276.
- 3-Methylbutanoic acid [extracellular space] ⇌ 3-Methylbutanoic acid [periplasm]. 3-methylbutanoic acid transport via diffusion (extracellular to periplasm), no gene assigned.
- 3-Oxoadipate [extracellular space] ⇌ 3-Oxoadipate [periplasm]. 3OXOADPt LPAREN ex RPAREN, no gene assigned.
- 4-Hydroxybenzoate [extracellular space] ⇌ 4-Hydroxybenzoate [periplasm]. 4-Hydroxybenzoate transport (extracellular), encoded by PA0240.
- Adenosine [extracellular space] ⇌ Adenosine [periplasm]. Adenosine transport via diffusion (extracellular to periplasm), encoded by PA0165.
- Benzoate [extracellular space] ⇌ Benzoate [periplasm]. Benzoate transport via diffusion (extracellular to periplasm), no gene assigned.
- Choline sulfate [extracellular space] ⇌ Choline sulfate [periplasm]. CHOLS LPAREN ex RPAREN, no gene assigned.
- Chloramphenicol [periplasm] + H+ [periplasm] → Chloramphenicol [extracellular space] + H+ [cytosol]. Chloramphenicol transport via TolC system, encoded by (mexA [PA0425] and mexB [PA0426] and oprM [PA0427]) or (PA4456 and PA4455 and PA4454).
- Dodecanoate (n-C12:0) [extracellular space] → Dodecanoate (n-C12:0) [periplasm]. Fatty acid (dodecanoate) transport via facilitated irreversible diffusion (extracellular to periplasm), encoded by PA1288 or PA4589.
- Fe(III)dicitrate [extracellular space] + H+ [periplasm] → Fe(III)dicitrate [periplasm] + H+ [cytosol]. Ferric-dicitrate transport via ton system (extracellular), encoded by fecA [PA3901] or PA3268.
- Ferric 2,3-dihydroxybenzoylserine [extracellular space] + H+ [periplasm] → Ferric 2,3-dihydroxybenzoylserine [periplasm] + H+ [cytosol]. Ferric 2,3-dihydroxybenzoylserine transport via ton system (extracellular), encoded by (tonB1 [PA5531] and tolR [PA0970] and PA4514) or (tonB1 [PA5531] and tolR [PA0970] and PA1922).
- Fe-enterobactin [extracellular space] + H+ [periplasm] → Fe-enterobactin [periplasm] + H+ [cytosol]. Fe-enterobactin transport via ton system (extracellular), encoded by pirA [PA0931] or pfeA [PA2688].
- Guanine [extracellular space] ⇌ Guanine [periplasm]. Guanine transport via diffusion (extracellular to periplasm), encoded by PA0165.
- Hexadecanoate (n-C16:0) [extracellular space] → Hexadecanoate (n-C16:0) [periplasm]. Hexadecanoate transport via facilitated irreversible diffusion (extracellular to periplasm), encoded by PA1288 or PA4589.
- Hexadecenoate (n-C16:1) [extracellular space] → Hexadecenoate (n-C16:1) [periplasm]. Hexadecenoate transport via facilitated irreversible diffusion (extracellular to periplasm), encoded by PA1288 or PA4589.
- 4-Hydroxyphenylacetate [extracellular space] ⇌ 4-Hydroxyphenylacetate [periplasm]. 4-hydroxyphenylacetate transport via diffusion (extracellular to periplasm), no gene assigned.
- Inosine [extracellular space] ⇌ Inosine [periplasm]. Inosine transport via diffusion (extracellular to periplasm), encoded by PA0165.
- Maltohexaose [extracellular space] → Maltohexaose [periplasm]. Maltohexaose transport via diffusion (extracellular to periplasm) irreversible, no gene assigned.
- Octadecanoate (n-C18:0) [extracellular space] → Octadecanoate (n-C18:0) [periplasm]. Octadecanoate transport via facilitated irreversible diffusion (extracellular to periplasm), encoded by PA1288 or PA4589.
- Octadecenoate (n-C18:1) [extracellular space] → Octadecenoate (n-C18:1) [periplasm]. Octadecenoate (n-C18:1) transport via facilitated irreversible diffusion (extracellular to periplasm), encoded by PA1288 or PA4589.
- Protoheme [periplasm] → Protoheme [extracellular space]. Protoheme transport irreversible out via diffusion (periplasm to extracellular), no gene assigned.
- H+ [periplasm] + Salmochelin-S4-Fe-III [extracellular space] → H+ [cytosol] + Salmochelin-S4-Fe-III [periplasm]. Salmochelin S4 Fe III transport via ton system extracellular, encoded by (PA1922 or pirA [PA0931] or pfeA [PA2688]) and tonB1 [PA5531].
- Toluene [extracellular space] ⇌ Toluene [periplasm]. Toluene  outer membrane porin transport, no gene assigned.
- Tetradecanoate (n-C14:0) [extracellular space] → Tetradecanoate (n-C14:0) [periplasm]. Tetradecanoate transport via facilitated irreversible diffusion (extracellular to periplasm), encoded by PA1288 or PA4589.
- Tetradecenoate (n-C14:1) [extracellular space] → Tetradecenoate (n-C14:1) [periplasm]. Tetradecenoate transport via facilitated irreversible diffusion (extracellular to periplasm), encoded by PA1288 or PA4589.
- H+ [periplasm] + Tetracycline [periplasm] → H+ [cytosol] + Tetracycline [extracellular space]. Tetracycline transport via TolC system, encoded by (mexA [PA0425] and mexB [PA0426] and oprM [PA0427]) or (PA4456 and PA4455 and PA4454).
- Uridine [extracellular space] ⇌ Uridine [periplasm]. Uridine transport via diffusion (extracellular to periplasm), encoded by PA0165.
- Vanillin [extracellular space] ⇌ Vanillin [periplasm]. Vanillin transport via diffusion  extracellular to periplasm, encoded by opdK [PA4898].
- Vanillate [extracellular space] ⇌ Vanillate [periplasm]. Vanillate transport via diffusion  extracellular to periplasm, encoded by opdK [PA4898] or PA0240.
- (R)-3-Hydroxybutanoate [periplasm] ⇌ (R)-3-Hydroxybutanoate [extracellular space]. R 3 Hydroxy acid transport diffusion C40  extracellular to periplasm, no gene assigned.
- Cobinamide [extracellular space] + H+ [periplasm] → Cobinamide [periplasm] + H+ [cytosol]. Cobinamide transport via ton system (extermal), encoded by PA1271.
- H+ [periplasm] + Minocycline [periplasm] → H+ [cytosol] + Minocycline [extracellular space]. Minocycline transport via TolC system, encoded by (mexA [PA0425] and oprM [PA0427] and mexB [PA0426]) or (mexA [PA0425] and PA4974 and mexB [PA0426]).
- Doxorubicin [periplasm] + H+ [periplasm] → Doxorubicin [extracellular space] + H+ [cytosol]. Doxorubicin transport via TolC system, encoded by (mexA [PA0425] and oprM [PA0427] and mexB [PA0426]) or (mexA [PA0425] and PA4974 and mexB [PA0426]).
- Fusidic acid [periplasm] + H+ [periplasm] → Fusidic acid [extracellular space] + H+ [cytosol]. Fusidic acid transport via TolC system, encoded by (mexA [PA0425] and PA4974 and mexB [PA0426]) or (mexA [PA0425] and PA4974).
- Diphosphate [extracellular space] ⇌ Diphosphate [periplasm]. Diphosphate transporter  periplasm, encoded by oprP [PA3279].
- 2-Dehydro-D-gluconate [extracellular space] ⇌ 2-Dehydro-D-gluconate [periplasm]. Ketogluconate transport via diffusion  extracellular to periplasm, no gene assigned.
- Deoxyuridine [extracellular space] ⇌ Deoxyuridine [periplasm]. Deoxyuridine transport via diffusion (extracellular to periplasm), no gene assigned.
- Deoxycytidine [extracellular space] ⇌ Deoxycytidine [periplasm]. Deoxycytidine transport via diffusion (extracellular to periplasm), no gene assigned.
- R R 2 3 Butanediol [extracellular space] ⇌ R R 2 3 Butanediol [periplasm]. Butanediol transporter  external, no gene assigned.
- Oxalate [periplasm] → Oxalate [extracellular space]. Oxalate:Formate antiporter (extracellular to periplasm), no gene assigned.
- Nitrogen [extracellular space] ⇌ Nitrogen [periplasm]. Nitrogen transport, no gene assigned.
- H+ [periplasm] + Rifampin [periplasm] → H+ [cytosol] + Rifampin [extracellular space]. Rifampin transport via TolC system, encoded by (mexA [PA0425] and PA4974 and mexB [PA0426]) or (mexA [PA0425] and PA4974).
- Rifampin [extracellular space] ⇌ Rifampin [periplasm]. Rifampin transport via diffusion (extracellular to periplasm), encoded by PA_s0001.
- H+ [periplasm] + Novobiocin [periplasm] → H+ [cytosol] + Novobiocin [extracellular space]. Novobiocin transport via TolC system, encoded by mexA [PA0425] and oprM [PA0427] and mexB [PA0426].
- Novobiocin [extracellular space] ⇌ Novobiocin [periplasm]. Novobiocin transport via diffusion (extracellular to periplasm), encoded by PA_s0001.